One subsystem of AGORA2 Streptococcus sobrinus TCI 16, a genome-scale metabolic model of Streptococcus sobrinus TCI 16, version 2.01: 8 reactions and 8 genes.

1. anthranilate synthase, EC 4.1.3.27
   chorismate + L-glutamine → anthranilate + L-glutamate + H+ + Pyruvate  (cytosol)
   Genes: IYY_RS0110060 and IYY_RS0108005

2. anthranilate phosphoribosyltransferase, EC 2.4.2.18
   anthranilate + 5-Phospho-alpha-D-ribose 1-diphosphate → Diphosphate + N-(5-Phospho-D-ribosyl)anthranilate  (cytosol)
   Genes: IYY_RS0108010

3. phosphoribosylanthranilate isomerase, EC 5.3.1.24
   N-(5-Phospho-D-ribosyl)anthranilate ⇌ 1-(2-Carboxyphenylamino)-1-deoxy-D-ribulose 5-phosphate  (cytosol)
   Genes: IYY_RS0108020

4. indole-3-glycerol-phosphate synthase, EC 4.1.1.48
   1-(2-Carboxyphenylamino)-1-deoxy-D-ribulose 5-phosphate + H+ → C-(3-Indolyl)-glycerol 3-phosphate + CO2 + H2O  (cytosol)
   Genes: IYY_RS0108015

5. tryptophan synthase (indoleglycerol phosphate), EC 4.2.1.20
   C-(3-Indolyl)-glycerol 3-phosphate + L-serine → Glyceraldehyde 3-phosphate + H2O + L-tryptophan  (cytosol)
   Genes: IYY_RS0108025 and (IYY_RS0108030 or IYY_RS0110925)

6. (1S,2R)-1-C-(indol-3-yl)glycerol 3-phosphate, EC 4.2.1.20
   C-(3-Indolyl)-glycerol 3-phosphate ⇌ Glyceraldehyde 3-phosphate + Indole  (cytosol)
   Genes: IYY_RS0108025 and (IYY_RS0108030 or IYY_RS0110925)

7. tryptophan synthase (indole), EC 4.2.1.122, 4.2.1.20
   Indole + L-serine → H2O + L-tryptophan  (cytosol)
   Genes: (IYY_RS0110925 or IYY_RS0108030) and IYY_RS0108025

8. anthranilate synthase 2, EC 4.1.3.27
   chorismate + Ammonium → anthranilate + H2O + H+ + Pyruvate  (cytosol)
   Genes: IYY_RS0110060 and IYY_RS0108005

Subsystem: Tryptophan metabolism